MetaCyc:assimilatory sulfate reduction II in an organism or community that the file does not name
Subsystem of Model Exported from COBRA Toolbox (emilpaulitz/PCM), a genome-scale metabolic model of an organism or community that the file does not name. It holds 3 reactions and 7 genes.

1. APS reductase, EC 1.8.4.9
   2 Glutathione + Adenosine 5-phosphosulfate -> Adenosine 5-monophosphate + 2 H+, proton + Sulfite + Glutathione disulfide  (chloroplast)
   Genes: ATAre_6_1G54420 or ATAre_6_4G14760 or ATAre_6_4G29040
   Rhea 14141, 14142; KEGG R05717; MetaNetX MNXR188165

2. ATP sulfurylase, EC 2.7.7.4
   Adenosine 5-triphosphate + Sulfate + H+, proton -> Diphosphate, Pyrophosphate + Adenosine 5-phosphosulfate  (chloroplast)
   Genes: ATAre_6_3G31980 or ATAre_6_4G21870 or ATAre_6_5G42560
   Rhea 18133, 18134; KEGG R00529; MetaNetX MNXR188820

3. SO3 reductase, EC 1.8.7.1
   7 H+, proton + Sulfite + 6 Reduced ferredoxin -> 3 H2O, water + 6 Oxidized ferredoxin + Hydrosulfide  (chloroplast)
   Genes: ATAre_6_5G13410
   KEGG R00859; MetaNetX MNXR104653

Genes: ATAre_6_1G54420, ATAre_6_4G14760, ATAre_6_4G29040, ATAre_6_3G31980, ATAre_6_4G21870, ATAre_6_5G42560, ATAre_6_5G13410